One subsystem of AGORA2 Escherichia coli NE098, a genome-scale metabolic model of Escherichia coli NE098, version 2.01: 6 reactions and 2 genes.

1. 7-alpha-hydroxysteroid dehydrogenase
   Cholate + NAD+ ⇌ 3alpha,12alpha-Dihydroxy-7-oxo-5beta-cholanate + H+ + NADH  (cytosol)

2. 7-alpha hydroxysteroid dehydrogenase, NAD+ dependent, cholate specific, periplasmatic
   Cholate [periplasm] + NAD+ [cytosol] ⇌ 3alpha,12alpha-Dihydroxy-7-oxo-5beta-cholanate [periplasm] + H+ [cytosol] + NADH [cytosol]

3. 7-alpha hydroxysteroid dehydrogenase, NAD+ dependent, chenodeoxycholate specific, periplasmatic
   chenodeoxycholate [periplasm] + NAD+ [cytosol] ⇌ 7-Dehydrochenodeoxycholate [periplasm] + H+ [cytosol] + NADH [cytosol]

4. Glycodeoxycholate hydrolysis by bile salt hydrolase (EC 3.5.1.24), periplasmatic
   Glycodeoxycholic Acid + H2O → deoxycholic acid + Glycine + H+  (periplasm)

5. rxn03289
   3alpha,7alpha,12alpha,24-Tetrahydroxy-5beta-cholestanoyl-CoA + NAD+ ⇌ 3alpha,7alpha,12alpha-trihydroxy-24-oxo-5beta-cholestan-26-oyl-CoA(4-) + H+ + NADH  (cytosol)
   Genes: BC02_RS25195 or BC02_RS16735

6. Taurodeoxycholate hydrolysis by bile salt hydrolase (EC 3.5.1.24), periplasmatic
   H2O + Taurodeoxycholic acid → deoxycholic acid + Taurine  (periplasm)

Subsystem: Bile acid metabolism